L-isoleucine biosynthesis III in an organism or community that the file does not name
Subsystem of agita_genomic (mishakula-group/Dechloromonas_agitata_GSM), a genome-scale metabolic model of an organism or community that the file does not name. It holds 21 reactions and 8 genes.

1. L-Leucine:2-oxoglutarate aminotransferase (BCTA_glu_h), EC 2.6.1.42
   2-Oxoglutarate-c0 + L-Leucine-c0 ⇌ L-Glutamate-c0 + 4MOP-c0  (cytosol)
   Genes: NZ_KI912532_1_1054905_1054018 or NZ_KI912532_1_3609769_3610662

2. L-Valine:2-oxoglutarate aminotransferase (BCTA_val_h), EC 2.6.1.42
   2-Oxoglutarate-c0 + L-Valine-c0 ⇌ L-Glutamate-c0 + 3-Methyl-2-oxobutanoate-c0  (cytosol)
   Genes: NZ_KI912532_1_1054905_1054018 or NZ_KI912532_1_3609769_3610662

3. L-Isoleucine:2-oxoglutarate aminotransferase (BCTA), EC 2.6.1.42
   2-Oxoglutarate-c0 + L-Isoleucine-c0 ⇌ L-Glutamate-c0 + 3MOP-c0  (cytosol)
   Genes: NZ_KI912532_1_1054905_1054018 or NZ_KI912532_1_3609769_3610662

4. (R)-2,3-Dihydroxy-3-methylbutanoate hydro-lyase (rxn15467_c0), EC 4.2.1.9
   (R)-2,3-Dihydroxy-3-methylbutanoate-c0 → H2O-c0 + 3-Methyl-2-oxobutanoate-c0  (cytosol)
   Genes: NZ_KI912532_1_537018_535171

5. pyruvate:pyruvate acetaldehydetransferase (decarboxylating) (rxn00003_c0), EC 2.2.1.6, 4.1.3.18
   H+-c0 + 2 Pyruvate-c0 → CO2-c0 + ALCTT  (cytosol)
   Genes: (NZ_KI912532_1_2337669_2335999 or NZ_KI912532_1_3446286_3444598) and NZ_KI912532_1_3444569_3444081

6. 2-Acetolactate pyruvate-lyase (carboxylating) (rxn02185_c0), EC 2.2.1.6, 4.1.3.18
   ALCTT + TPP-c0 ⇌ Pyruvate-c0 + 2-Hydroxyethyl-ThPP-c0  (cytosol)
   Genes: (NZ_KI912532_1_2337669_2335999 or NZ_KI912532_1_3446286_3444598) and NZ_KI912532_1_3444569_3444081

7. (S)-2-Aceto-2-hydroxybutanoate pyruvate-lyase (carboxylating) (rxn03194_c0), EC 2.2.1.6, 4.1.3.18
   2-Hydroxyethyl-ThPP-c0 + 2-Oxobutyrate-c0 ⇌ TPP-c0 + 2-Aceto-2-hydroxybutanoate  (cytosol)
   Genes: (NZ_KI912532_1_2337669_2335999 or NZ_KI912532_1_3446286_3444598) and NZ_KI912532_1_3444569_3444081

8. (S)-2-Aceto-2-hydroxybutanoate:NADP+ oxidoreductase (isomerizing) (rxn03436_c0), EC 1.1.1.86, 1.1.1.89
   2-Aceto-2-hydroxybutanoate ⇌ (R)-3-Hydroxy-3-methyl-2-oxopentanoate-c0  (cytosol)
   Genes: NZ_KI912532_1_3444052_3443039

9. (R)-2,3-Dihydroxy-3-methylpentanoate:NADP+ oxidoreductase (isomerizing) (rxn03435_c0), EC 1.1.1.86, 1.1.1.89
   NADP-c0 + 2,3-Dihydroxy-3-methylvalerate ⇌ H+-c0 + NADPH-c0 + (R)-3-Hydroxy-3-methyl-2-oxopentanoate-c0  (cytosol)
   Genes: NZ_KI912532_1_3444052_3443039

10. pyruvate:thiamin diphosphate acetaldehydetransferase (decarboxylating) (PDHam1hi), EC 1.2.4.1
   H+-c0 + Pyruvate-c0 + TPP-c0 → CO2-c0 + 2-Hydroxyethyl-ThPP-c0  (cytosol)
   Genes: NZ_KI912532_1_1383531_1382638 and (NZ_KI912532_1_2337669_2335999 or NZ_KI912532_1_3446286_3444598) and NZ_KI912532_1_3444569_3444081

11. (S)-2-Acetolactate pyruvate-lyase (carboxylating) (rxn15491_c0), EC 2.2.1.6, 4.1.3.18
   TPP-c0 + (S)-2-Acetolactate-c0 ⇌ Pyruvate-c0 + 2-Hydroxyethyl-ThPP-c0  (cytosol)
   Genes: (NZ_KI912532_1_2337669_2335999 or NZ_KI912532_1_3446286_3444598) and NZ_KI912532_1_3444569_3444081

12. pyruvate:2-oxobutanoate acetaldehydetransferase (decarboxylating) (rxn08043_c0), EC 2.2.1.6, 4.1.3.18
   H+-c0 + Pyruvate-c0 + 2-Oxobutyrate-c0 → CO2-c0 + 2-Aceto-2-hydroxybutanoate  (cytosol)
   Genes: (NZ_KI912532_1_2337669_2335999 or NZ_KI912532_1_3446286_3444598) and NZ_KI912532_1_3444569_3444081

13. ketol-acid reductoisomerase (2-Acetolactate) (rxn08764_c0), EC 1.1.1.86, 1.1.1.89
   H+-c0 + NADPH-c0 + 2-Aceto-2-hydroxybutanoate ⇌ NADP-c0 + 2,3-Dihydroxy-3-methylvalerate  (cytosol)
   Genes: NZ_KI912532_1_3444052_3443039

14. (R)-2,3-Dihydroxy-3-methylpentanoate hydro-lyase (rxn03437_c0), EC 4.2.1.9
   2,3-Dihydroxy-3-methylvalerate → H2O-c0 + 3MOP-c0  (cytosol)
   Genes: NZ_KI912532_1_537018_535171

15. dihydroxy-acid dehydratase (2,3-dihydroxy-3-methylpentanoate) (rxn09889_c0), EC 4.2.1.9
   2,3-Dihydroxy-3-methylvalerate → H2O-c0 + (R)-2-Oxo-3-methylpentanoate-c0  (cytosol)
   Genes: NZ_KI912532_1_537018_535171

16. (R)-2,3-Dihydroxy-3-methylbutanoate:NADP+ oxidoreductase (isomerizing) (rxn03068_c0), EC 1.1.1.86, 1.1.1.89
   NADP-c0 + 2,3-Dihydroxy-isovalerate ⇌ H+-c0 + NADPH-c0 + 2-Oxo-3-hydroxyisovalerate-c0  (cytosol)
   Genes: NZ_KI912532_1_3444052_3443039

17. (S)-2-Acetolactate methylmutase (rxn15511_c0), EC 1.1.1.86, 1.1.1.89
   (S)-2-Acetolactate-c0 ⇌ 2-Oxo-3-hydroxyisovalerate-c0  (cytosol)
   Genes: NZ_KI912532_1_3444052_3443039

18. 2,3-Dihydroxy-3-methylbutanoate:NADP+ oxidoreductase (isomerizing) (rxn02186_c0), EC 1.1.1.86, 1.1.1.89
   H+-c0 + ALCTT + NADPH-c0 → NADP-c0 + 2,3-Dihydroxy-isovalerate  (cytosol)
   Genes: NZ_KI912532_1_3444052_3443039

19. 2,3-Dihydroxy-3-methylbutanoate hydro-lyase (rxn00898_c0), EC 4.2.1.9
   2,3-Dihydroxy-isovalerate → H2O-c0 + 3-Methyl-2-oxobutanoate-c0  (cytosol)
   Genes: NZ_KI912532_1_537018_535171

20. (R)-2,3-Dihydroxy-3-methylbutanoate:NADP+ oxidoreductase (isomerizing) (rxn15466_c0), EC 1.1.1.86, 1.1.1.89
   NADP-c0 + (R)-2,3-Dihydroxy-3-methylbutanoate-c0 ⇌ H+-c0 + NADPH-c0 + (S)-2-Acetolactate-c0  (cytosol)
   Genes: NZ_KI912532_1_3444052_3443039

21. pyruvate:pyruvate acetaldehydetransferase (decarboxylating) (rxn15021_c0), EC 2.2.1.6, 4.1.3.18
   H+-c0 + 2 Pyruvate-c0 → CO2-c0 + (S)-2-Acetolactate-c0  (cytosol)
   Genes: (NZ_KI912532_1_2337669_2335999 or NZ_KI912532_1_3446286_3444598) and NZ_KI912532_1_3444569_3444081

Genes: NZ_KI912532_1_2337669_2335999, NZ_KI912532_1_3446286_3444598, NZ_KI912532_1_3444569_3444081, NZ_KI912532_1_1383531_1382638, NZ_KI912532_1_1054905_1054018, NZ_KI912532_1_3609769_3610662, NZ_KI912532_1_537018_535171, NZ_KI912532_1_3444052_3443039